Lactobacillus reuteri strain HI24 (Tjmoutinho/Lactobacillus): Fatty acid elongation
Organism: Limosilactobacillus reuteri
13 reactions and 4 genes.
The model file names no subsystems; reactions are grouped by the subsystem or pathway that their identifiers have in BiGG, VMH, KEGG or MetaCyc, so a group may be only a fragment of its pathway.

1. (S)-3-Hydroxyhexadecanoyl-CoA:NAD+ oxidoreductase (rxn03239_c), EC 1.1.1.211, 1.1.1.35
   NAD + (S)-3-Hydroxyhexadecanoyl-CoA <-> NADH + H+ + 3-Oxopalmitoyl-CoA  (cytosol)
   Genes: (1598_._264_._peg_._312 or 1598_._264_._peg_._313) or (1598_._264_._peg_._312 or 1598_._264_._peg_._313)

2. myristoyl-CoA:acetylCoA C-myristoyltransferase (rxn02804_c), EC 2.3.1.155, 2.3.1.16
   Acetyl-CoA + Myristoyl-CoA <-> CoA + 3-Oxopalmitoyl-CoA  (cytosol)
   Genes: 1598_._264_._peg_._1564 or 1598_._264_._peg_._447

3. Hexanoyl-CoA:acetyl-CoA C-acyltransferase (rxn03248_c), EC 2.3.1.16
   Acetyl-CoA + Hexanoyl-CoA <-> CoA + 3-Oxooctanoyl-CoA  (cytosol)
   Genes: 1598_._264_._peg_._1564 or 1598_._264_._peg_._447

4. (S)-Hydroxyoctanoyl-CoA:NAD+ oxidoreductase (rxn03246_c), EC 1.1.1.211, 1.1.1.35
   NAD + (S)-Hydroxyoctanoyl-CoA <-> NADH + H+ + 3-Oxooctanoyl-CoA  (cytosol)
   Genes: (1598_._264_._peg_._312 or 1598_._264_._peg_._313) or (1598_._264_._peg_._312 or 1598_._264_._peg_._313)

5. (S)-3-Hydroxytetradecanoyl-CoA:NAD+ oxidoreductase (rxn06777_c), EC 1.1.1.211, 1.1.1.35
   NAD + (S)-3-Hydroxytetradecanoyl-CoA <-> NADH + H+ + 3-Oxotetradecanoyl-CoA  (cytosol)
   Genes: (1598_._264_._peg_._312 or 1598_._264_._peg_._313) or (1598_._264_._peg_._312 or 1598_._264_._peg_._313)

6. Lauroyl-CoA:acetyl-CoA C-acyltransferase (rxn06510_c), EC 2.3.1.16
   Acetyl-CoA + Lauroyl-CoA <-> CoA + 3-Oxotetradecanoyl-CoA  (cytosol)
   Genes: 1598_._264_._peg_._1564 or 1598_._264_._peg_._447

7. (S)-Hydroxydecanoyl-CoA:NAD+ oxidoreductase (rxn03244_c), EC 1.1.1.211, 1.1.1.35
   NAD + (S)-Hydroxydecanoyl-CoA <-> NADH + H+ + 3-Oxodecanoyl-CoA  (cytosol)
   Genes: (1598_._264_._peg_._312 or 1598_._264_._peg_._313) or (1598_._264_._peg_._312 or 1598_._264_._peg_._313)

8. Octanoyl-CoA:acetyl-CoA C-acyltransferase (rxn02680_c), EC 2.3.1.16
   Acetyl-CoA + Octanoyl-CoA <-> CoA + 3-Oxodecanoyl-CoA  (cytosol)
   Genes: 1598_._264_._peg_._1564 or 1598_._264_._peg_._447

9. Decanoyl-CoA:acetyl-CoA C-acyltransferase (rxn03243_c), EC 2.3.1.16
   Acetyl-CoA + Decanoyl-CoA <-> CoA + 3-Oxododecanoyl-CoA  (cytosol)
   Genes: 1598_._264_._peg_._1564 or 1598_._264_._peg_._447

10. (S)-3-Hydroxydodecanoyl-CoA:NAD+ oxidoreductase (rxn03242_c), EC 1.1.1.211, 1.1.1.35
   NAD + (S)-3-Hydroxydodecanoyl-CoA <-> NADH + H+ + 3-Oxododecanoyl-CoA  (cytosol)
   Genes: (1598_._264_._peg_._312 or 1598_._264_._peg_._313) or (1598_._264_._peg_._312 or 1598_._264_._peg_._313)

11. (3S)-3-Hydroxyacyl-CoA:NAD+ oxidoreductase (rxn06037_c), EC 1.1.1.-, 1.1.1.211, 1.1.1.35
   NAD + (S)-3-Hydroxyacyl-CoA <-> NADH + H+ + 3-Oxoacyl-CoA  (cytosol)
   Genes: 1598_._264_._peg_._312 or 1598_._264_._peg_._313

12. (S)-Hydroxyhexanoyl-CoA:NAD+ oxidoreductase (rxn03249_c), EC 1.1.1.211, 1.1.1.35
   NAD + (S)-Hydroxyhexanoyl-CoA <-> NADH + H+ + 3-Oxohexanoyl-CoA  (cytosol)
   Genes: (1598_._264_._peg_._312 or 1598_._264_._peg_._313) or (1598_._264_._peg_._312 or 1598_._264_._peg_._313)

13. butanoyl-CoA:acetyl-CoA C-butanoyltransferase (rxn00874_c), EC 2.3.1.16, 2.3.1.9
   Acetyl-CoA + Butyryl-CoA <-> CoA + 3-Oxohexanoyl-CoA  (cytosol)
   Genes: (1598_._264_._peg_._1564 or 1598_._264_._peg_._447) or (1598_._264_._peg_._1564 or 1598_._264_._peg_._447)

Genes: 1598_._264_._peg_._312, 1598_._264_._peg_._313, 1598_._264_._peg_._1564, 1598_._264_._peg_._447